SRR9220222.asm1 (Gibbons-Lab/2021_microbiome_course_data): Murein Recycling
Organism: an organism or community that the file does not name
38 reactions and 47 genes.
The model file names no subsystems; reactions are grouped by the subsystem or pathway that their identifiers have in BiGG, VMH, KEGG or MetaCyc, so a group may be only a fragment of its pathway.

1. D-alanine-D-alanine dipeptidase (ALAALAD), EC 3.4.13.22
   D-Alanyl-D-alanine + H2O -> 2 D-Alanine  (cytosol)
   Genes: k141_117_33 or k141_170_20

2. Murein D,D-endopeptidase (murein3px4p) (periplasm) (MDDEP2pp)
   H2O + Two disacharide linked murein units, tripeptide crosslinked tetrapeptide (A2pm->D-ala) (middle of chain) -> Two linked disacharide tetrapeptide and tripeptide murein units (uncrosslinked, middle of chain)  (periplasm)
   Genes: k141_117_27 or k141_123_143 or k141_129_164 or k141_207_14 or k141_247_19 or k141_258_40 or k141_86_41

3. Murein lytic transglycosylase (murein4p3p) (periplasm) (MLTGY2pp)
   Two linked disacharide tetrapeptide and tripeptide murein units (uncrosslinked, middle of chain) -> N-Acetyl-D-glucosamine(anhydrous)N-Acetylmuramyl-tripeptide + N-Acetyl-D-glucosamine(anhydrous)N-Acetylmuramyl-tetrapeptide  (periplasm)
   Genes: k141_167_19 or k141_22_27 or k141_238_48 or k141_27_7 or k141_294_87 or k141_307_63 or k141_311_39 or k141_77_40

4. N-Acetyl-D-glucosamine(anhydrous)N-Acetylmuramyl-tripeptide amidase (periplasm) (AGM3PApp)
   N-Acetyl-D-glucosamine(anhydrous)N-Acetylmuramyl-tripeptide + H2O -> L-alanine-D-glutamate-meso-2,6-diaminoheptanedioate + N-Acetyl-D-glucosamine(anhydrous)N-Acetylmuramic acid  (periplasm)
   Genes: k141_290_32 or k141_307_57 or k141_315_124 or k141_62_35

5. Tripeptide (LalaDgluMdap) transport via ABC system (periplasm) (3PEPTabcpp)
   L-alanine-D-glutamate-meso-2,6-diaminoheptanedioate [periplasm] + ATP [cytosol] + H2O [cytosol] -> L-alanine-D-glutamate-meso-2,6-diaminoheptanedioate [cytosol] + ADP [cytosol] + H+ [cytosol] + Phosphate [cytosol]
   Genes: k141_207_10 or k141_207_11 or k141_207_12 or k141_207_9 or (k141_207_10 and k141_207_11 and k141_207_12 and k141_207_9) or (k141_249_39 and k141_249_40 and k141_249_41 and k141_249_42 and k141_249_43) or (k141_249_39 and k141_249_40 and k141_249_41 and k141_249_42 and k141_300_73)

6. L-alanyl-gamma-D-glutamyl-meso-diaminopimelate hydrolase (LADGMDH)
   L-alanine-D-glutamate-meso-2,6-diaminoheptanedioate + H2O -> Meso-2,6-Diaminoheptanedioate + L-alanine-D-glutamate  (cytosol)
   Genes: k141_300_72

7. L-alanyl-gamma-glutamate epimerase (ALAGLUE), EC 5.1.1.20
   L-alanine-D-glutamate <-> L-alanine-L-glutamate  (cytosol)
   Genes: k141_300_71

8. L-alanyl-gamma-L-glutamate peptidase (LALGP), EC 3.4.13.18
   L-alanine-L-glutamate + H2O -> L-Alanine + L-Glutamate  (cytosol)
   Genes: k141_23_24 or k141_294_24 or k141_81_9

9. UDP-N-acetylmuramate:L-alanyl-gamma-D-glutamyl-meso-diaminopimelate ligase (UM3PL)
   L-alanine-D-glutamate-meso-2,6-diaminoheptanedioate + ATP + UDP-N-acetylmuramate -> ADP + H+ + Phosphate + UDP-N-acetylmuramoyl-L-alanyl-D-gamma-glutamyl-meso-2,6-diaminopimelate  (cytosol)
   Genes: k141_263_19

10. GlcNAc-anhMurNAc transport in via proton symport (periplasm) (AGMt2pp)
   N-Acetyl-D-glucosamine(anhydrous)N-Acetylmuramic acid [periplasm] + H+ [periplasm] -> N-Acetyl-D-glucosamine(anhydrous)N-Acetylmuramic acid [cytosol] + H+ [cytosol]
   Genes: k141_273_11

11. N-Acetyl-D-glucosamine(anhydrous)N-Acetylmuramyl beta -1,4-N-acetylglucosaminidase (AGMH)
   N-Acetyl-D-glucosamine(anhydrous)N-Acetylmuramic acid + H2O -> N-Acetyl-D-glucosamine + 1,6-anhydrous-N-Acetylmuramate  (cytosol)
   Genes: k141_238_38 or k141_291_13

12. N-acetylglucosamine kinase (ACGAMK), EC 2.7.1.59
   N-Acetyl-D-glucosamine + ATP -> N-Acetyl-D-glucosamine 6-phosphate + ADP + H+  (cytosol)
   Genes: k141_238_26

13. 1,6-anhydrous-N-Acetylmuramate kinase (ANHMK)
   1,6-anhydrous-N-Acetylmuramate + ATP + H2O -> N-acetylmuramate 6-phosphate + ADP + H+  (cytosol)
   Genes: k141_258_55 or k141_258_56

14. GlcNAc-anhMurNAc tripeptide transport in via proton symport (periplasm) (AGM3Pt2pp)
   N-Acetyl-D-glucosamine(anhydrous)N-Acetylmuramyl-tripeptide [periplasm] + H+ [periplasm] -> N-Acetyl-D-glucosamine(anhydrous)N-Acetylmuramyl-tripeptide [cytosol] + H+ [cytosol]
   Genes: k141_273_11

15. N-Acetyl-D-glucosamine(anhydrous)N-Acetylmuramyl-tripeptide amidase (AGM3PA)
   N-Acetyl-D-glucosamine(anhydrous)N-Acetylmuramyl-tripeptide + H2O -> L-alanine-D-glutamate-meso-2,6-diaminoheptanedioate + N-Acetyl-D-glucosamine(anhydrous)N-Acetylmuramic acid  (cytosol)
   Genes: k141_307_57 or k141_312_4

16. N-Acetyl-D-glucosamine(anhydrous)N-Acetylmuramyl-tripeptide beta -1,4-N-acetylglucosaminidase (AGM3PH)
   N-Acetyl-D-glucosamine(anhydrous)N-Acetylmuramyl-tripeptide + H2O -> N-Acetyl-D-glucosamine + 1,6-anhydrous-N-Acetylmuramyl-tripeptide  (cytosol)
   Genes: k141_238_38 or k141_291_13

17. Anhydrous-N-Acetylmuramyl-tripeptide amidase (AM3PA)
   1,6-anhydrous-N-Acetylmuramyl-tripeptide + H2O -> L-alanine-D-glutamate-meso-2,6-diaminoheptanedioate + 1,6-anhydrous-N-Acetylmuramate  (cytosol)
   Genes: k141_307_57 or k141_312_4

18. N-Acetyl-D-glucosamine(anhydrous)N-Acetylmuramyl-tetrapeptide amidase (periplasm) (AGM4PApp)
   N-Acetyl-D-glucosamine(anhydrous)N-Acetylmuramyl-tetrapeptide + H2O -> L-alanine-D-glutamate-meso-2,6-diaminoheptanedioate-D-alanine + N-Acetyl-D-glucosamine(anhydrous)N-Acetylmuramic acid  (periplasm)
   Genes: k141_290_32 or k141_307_57 or k141_315_124 or k141_62_35

19. Tetrapeptide L,D-carboxypeptidase (periplasm) (4PCPpp)
   L-alanine-D-glutamate-meso-2,6-diaminoheptanedioate-D-alanine + H2O -> L-alanine-D-glutamate-meso-2,6-diaminoheptanedioate + D-Alanine  (periplasm)
   Genes: k141_207_14

20. Tetrapeptide (LalaDgluMdapDala) transport via ABC system (periplasm) (4PEPTabcpp)
   L-alanine-D-glutamate-meso-2,6-diaminoheptanedioate-D-alanine [periplasm] + ATP [cytosol] + H2O [cytosol] -> L-alanine-D-glutamate-meso-2,6-diaminoheptanedioate-D-alanine [cytosol] + ADP [cytosol] + H+ [cytosol] + Phosphate [cytosol]
   Genes: k141_207_10 or k141_207_11 or k141_207_12 or k141_207_9 or (k141_207_10 and k141_207_11 and k141_207_12 and k141_207_9) or (k141_249_39 and k141_249_40 and k141_249_41 and k141_249_42) or (k141_249_39 and k141_249_40 and k141_249_41 and k141_249_42 and k141_249_43)

21. Tetrapeptide L,D-carboxypeptidase (4PCP)
   L-alanine-D-glutamate-meso-2,6-diaminoheptanedioate-D-alanine + H2O -> L-alanine-D-glutamate-meso-2,6-diaminoheptanedioate + D-Alanine  (cytosol)
   Genes: k141_22_26

22. UDP-N-acetylmuramate:L-alanyl-gamma-D-glutamyl-meso-diaminopimelate-D-alanine ligase (UM4PL)
   L-alanine-D-glutamate-meso-2,6-diaminoheptanedioate-D-alanine + ATP + UDP-N-acetylmuramate -> ADP + H+ + Phosphate + UDP-N-acetylmuramoyl-L-alanyl-D-gamma-glutamyl-meso-2,6-diaminopimelate-D-alanine  (cytosol)
   Genes: k141_263_19

23. UDP-N-acetylmuramoyl-L-alanyl-D-gamma-glutamyl-meso-2,6-diaminopimelate-D-alanine L,D-carboxypeptidase (UM4PCP)
   H2O + UDP-N-acetylmuramoyl-L-alanyl-D-gamma-glutamyl-meso-2,6-diaminopimelate-D-alanine -> D-Alanine + UDP-N-acetylmuramoyl-L-alanyl-D-gamma-glutamyl-meso-2,6-diaminopimelate  (cytosol)
   Genes: k141_22_26

24. N-Acetyl-D-glucosamine(anhydrous)N-Acetylmuramyl-tetrapeptide L,D-carboxypeptidase (periplasmic) (AGM4PCPpp)
   N-Acetyl-D-glucosamine(anhydrous)N-Acetylmuramyl-tetrapeptide + H2O -> D-Alanine + N-Acetyl-D-glucosamine(anhydrous)N-Acetylmuramyl-tripeptide  (periplasm)
   Genes: k141_207_14

25. GlcNAc-anhMurNAc tetrapeptide transport in via proton symport (periplasm) (AGM4Pt2pp)
   N-Acetyl-D-glucosamine(anhydrous)N-Acetylmuramyl-tetrapeptide [periplasm] + H+ [periplasm] -> N-Acetyl-D-glucosamine(anhydrous)N-Acetylmuramyl-tetrapeptide [cytosol] + H+ [cytosol]
   Genes: k141_273_11

26. N-Acetyl-D-glucosamine(anhydrous)N-Acetylmuramyl-tetrapeptide amidase (AGM4PA)
   N-Acetyl-D-glucosamine(anhydrous)N-Acetylmuramyl-tetrapeptide + H2O -> L-alanine-D-glutamate-meso-2,6-diaminoheptanedioate-D-alanine + N-Acetyl-D-glucosamine(anhydrous)N-Acetylmuramic acid  (cytosol)
   Genes: k141_307_57 or k141_312_4

27. N-Acetyl-D-glucosamine(anhydrous)N-Acetylmuramyl-tetrapeptide L,D-carboxypeptidase (AGM4PCP)
   N-Acetyl-D-glucosamine(anhydrous)N-Acetylmuramyl-tetrapeptide + H2O -> D-Alanine + N-Acetyl-D-glucosamine(anhydrous)N-Acetylmuramyl-tripeptide  (cytosol)
   Genes: k141_22_26

28. N-Acetyl-D-glucosamine(anhydrous)N-Acetylmuramyl-tetrapeptide beta -1,4-N-acetylglucosaminidase (AGM4PH)
   N-Acetyl-D-glucosamine(anhydrous)N-Acetylmuramyl-tetrapeptide + H2O -> N-Acetyl-D-glucosamine + 1,6-anhydrous-N-Acetylmuramyl-tetrapeptide  (cytosol)
   Genes: k141_238_38 or k141_291_13

29. Anhydrous-N-Acetylmuramyl-tetrapeptide amidase (AM4PA)
   1,6-anhydrous-N-Acetylmuramyl-tetrapeptide + H2O -> L-alanine-D-glutamate-meso-2,6-diaminoheptanedioate-D-alanine + 1,6-anhydrous-N-Acetylmuramate  (cytosol)
   Genes: k141_307_57 or k141_312_4

30. Anhydrous-N-Acetylmuramyl-tetrapeptide L,D-carboxypeptidase (AM4PCP)
   1,6-anhydrous-N-Acetylmuramyl-tetrapeptide + H2O -> D-Alanine + 1,6-anhydrous-N-Acetylmuramyl-tripeptide  (cytosol)
   Genes: k141_22_26

31. Murein D,D-endopeptidase (murein5px4p) (periplasm) (MDDEP3pp)
   H2O + Two disacharide linked murein units, pentapeptide crosslinked tetrapeptide (A2pm->D-ala) (middle of chain) -> Two linked disacharide pentapeptide and tetrapeptide murein units (uncrosslinked, middle of chain)  (periplasm)
   Genes: k141_117_27 or k141_123_143 or k141_129_164 or k141_207_14 or k141_247_19 or k141_258_40 or k141_86_41

32. Murein D,D-endopeptidase (murein4px4px4p) (periplasm) (MDDEP4pp)
   H2O + Three disacharide linked murein units (tetrapeptide crosslinked tetrapeptide (A2pm->D-ala) & tetrapeptide corsslinked tetrapeptide (A2pm->D-ala)) (middle of chain) -> Three disacharide linked murein units (tetrapeptide crosslinked tetrapeptide (A2pm->D-ala), one uncrosslinked tetrapaptide) (middle of chain)  (periplasm)
   Genes: k141_117_27 or k141_123_143 or k141_129_164 or k141_207_14 or k141_247_19 or k141_258_40 or k141_86_41

33. Murein lytic transglycosylase (murein4px4p4p) (periplasm) (MLTGY4pp)
   Three disacharide linked murein units (tetrapeptide crosslinked tetrapeptide (A2pm->D-ala), one uncrosslinked tetrapaptide) (middle of chain) -> N-Acetyl-D-glucosamine(anhydrous)N-Acetylmuramyl-tetrapeptide + Two disacharide linked murein units, tetrapeptide corsslinked tetrapeptide (A2pm->D-ala) (middle of chain)  (periplasm)
   Genes: k141_167_19 or k141_22_27 or k141_238_48 or k141_27_7 or k141_294_87 or k141_307_63 or k141_311_39 or k141_77_40

34. Murein D,D-endopeptidase (murein4px4p) (periplasm) (MDDEP1pp)
   H2O + Two disacharide linked murein units, tetrapeptide corsslinked tetrapeptide (A2pm->D-ala) (middle of chain) -> Two linked disacharide tetrapeptide murein units (uncrosslinked, middle of chain)  (periplasm)
   Genes: k141_117_27 or k141_123_143 or k141_129_164 or k141_207_14 or k141_247_19 or k141_258_40 or k141_86_41

35. Murein lytic transglycosylase (murein4p4p) (periplasm) (MLTGY1pp)
   Two linked disacharide tetrapeptide murein units (uncrosslinked, middle of chain) -> 2 N-Acetyl-D-glucosamine(anhydrous)N-Acetylmuramyl-tetrapeptide  (periplasm)
   Genes: k141_167_19 or k141_22_27 or k141_238_48 or k141_27_7 or k141_294_87 or k141_307_63 or k141_311_39 or k141_77_40

36. Murein L,D-endopeptidase (murein3px3p) (periplasm) (MLDEP1pp)
   H2O + Two disacharide linked murein units, tripeptide crosslinked tripeptide (A2pm->A2pm) (middle of chain) -> Two linked disacharide tripeptide murein units (uncrosslinked, middle of chain)  (periplasm)
   Genes: k141_123_143 or k141_129_164 or k141_129_74 or k141_142_37

37. Murein lytic transglycosylase (murein3p3p) (periplasm) (MLTGY3pp)
   Two linked disacharide tripeptide murein units (uncrosslinked, middle of chain) -> 2 N-Acetyl-D-glucosamine(anhydrous)N-Acetylmuramyl-tripeptide  (periplasm)
   Genes: k141_167_19 or k141_22_27 or k141_238_48 or k141_27_7 or k141_294_87 or k141_307_63 or k141_311_39 or k141_77_40

38. Murein L,D-endopeptidase (murein5px3p) (periplasm) (MLDEP2pp)
   H2O + Two disacharide linked murein units, pentapeptide corsslinked tripeptide (A2pm->A2pm) (middle of chain) -> Two linked disacharide pentapeptide and tripeptide murein units (uncrosslinked, middle of chain)  (periplasm)
   Genes: k141_123_143 or k141_129_164 or k141_129_74 or k141_142_37